One subsystem of KEGGMatrix (TheMEMOLab/SalmonMicrobialGenomeAtlas_SMGA), a genome-scale metabolic model of an organism or community that the file does not name: 3 reactions.
The model file names no subsystems; reactions are grouped by the subsystem or pathway that their identifiers have in BiGG, VMH, KEGG or MetaCyc, so a group may be only a fragment of its pathway.

1. 2'-deoxymugineic acid,2-oxoglutarate:oxygen
   O2 + akg + 2'-Deoxymugineic acid <=> CO2 + succ + Mugineic acid  (cytosol)

2. mugineic acid,2-oxoglutarate:oxygen oxidoreductase (3-hydroxylating)
   O2 + akg + Mugineic acid <=> CO2 + succ + 3-Epihydroxymugineic acid  (cytosol)

3. 2'-deoxymugineic acid,2-oxoglutarate:oxygen oxidoreductase
   O2 + akg + 2'-Deoxymugineic acid <=> CO2 + succ + 3-Epihydroxy-2'-deoxymugineic acid  (cytosol)

Subsystem: hydroxylated mugineic acid phytosiderophore biosynthesis